AGORA2 Acinetobacter pittii CIP 70 29, a genome-scale metabolic model of Acinetobacter pittii CIP 70 29: subsystems with one or two reactions

- 10-Deoxymethymycin + H+ + NADPH + O2 => H2O + Methymycin + NADP+ in the cytosol. 10-deoxymethymycin,reduced ferredoxin:oxygen oxidoreductase (methymycin-forming), encoded by WP_005076645.1.
- 10-Deoxymethymycin + H+ + NADPH + O2 => H2O + NADP+ + Neomethymycin in the cytosol. 10-deoxymethymycin,reduced ferredoxin:oxygen oxidoreductase (neomethymycin-forming), encoded by WP_005076645.1.
Subsystem: Biosynthesis of 12-, 14- and 16-membered macrolides

- 1-Hydroxy-2-naphthoate + 2 H+ + NADH + O2 => 1,2-Naphthalenediol + CO2 + H2O + NAD+ in the cytosol. Salicylate hydroxylase (EC 1.14.13.1), encoded by F928_RS18150 or F928_RS09975.
- H+ + NADH + O2 + Salicylic acid, o-Hydroxybenzoic acid => Catechol + CO2 + H2O + NAD+ in the cytosol. salicylate,NADH:oxygen oxidoreductase (1-hydroxylating, decarboxylating) (EC 1.14.13.1), encoded by F928_RS09975 or F928_RS18150.
Subsystem: Polycyclic aromatic hydrocarbon degradation

- L-3-Cyanoalanine + 2 H+ <=> 3-Aminopropiononitrile + CO2 in the cytosol. 3-cyano-L-alanine carboxy-lyase (3-aminopropiononitrile-forming), encoded by WP_005073522.1.
- (Z)-Phenylacetaldehyde oxime <=> Benzyl cyanide + H2O in the cytosol. (Z)-phenylacetaldehyde-oxime hydro-lyase, encoded by F928_RS07985 or WP_005076643.1 or F928_RS21305 or WP_005071914.1 or F928_RS14965 or WP_005068491.1.
Subsystem: Cyanoamino acid metabolism

- (Hydroxymethylphenyl)succinyl-CoA + NAD+ <=> Benzoylsuccinyl-CoA + H+ + NADH in the cytosol. (3S)-3-Hydroxyacyl-CoA:NAD+ oxidoreductase, encoded by WP_000154577.1 or F928_RS04775 or F928_RS20310 or F928_RS08125 or F928_RS14880 or F928_RS15250.
- 4-Methylmuconolactone <=> 3-Methylmuconolactone in the cytosol. 4-Carboxymethyl-4-methylbut-2-en-1,4-olide methylmutase, encoded by WP_002115451.1.
Subsystem: Toluene degradation

- 3-hydroxypropanoyl-CoA(4-) <=> H2O + acryloyl-CoA(4-) in the cytosol. 3-Hydroxypropionyl-CoA hydro-lyase, encoded by (F928_RS18935 or WP_002118072.1 or F928_RS21260 or WP_002117864.1 or WP_002117154.1 or F928_RS11910 or F928_RS06255 or WP_002118081.1 or F928_RS14905 or F928_RS20310) or (F928_RS19405 or WP_002115022.1).
- 3-hydroxypropanoyl-CoA(4-) + ADP + phosphate <=> 3-hydroxypropionate + ATP + CoA in the cytosol. 3-Hydroxypropionyl-CoA Synthatase, encoded by F928_RS13770 or F928_RS21255.
Subsystem: Carbon fixation pathways in prokaryotes

- Apigenin 7-O-beta-D-glucoside + UDP-apiose <=> Apigenin 7-O-[beta-D-apiosyl-(1->2)-beta-D-glucoside] + H+ + UDP in the cytosol. UDP-apiose:apigenin 7-O-beta-D-glucoside 2-O-beta-D-apiofuranosyltransferase, encoded by F928_RS04480.
Subsystem: Plant polysaccharide degradation

- (2-Aminoethyl)phosphonate + Pyruvate => L-alanine + Phosphonoacetaldehyde in the cytosol. 2 aminoethylphosphonate pyruvate transaminase (EC 2.6.1.37), encoded by F928_RS14935.
Subsystem: Phosphonate and phosphinate metabolism

- (3S)-Citryl-CoA <=> Acetyl-CoA + H+ + Oxaloacetate in the cytosol. (3S)-citryl-CoA oxaloacetate-lyase (acetyl-CoA-forming), encoded by F928_RS06340 or WP_005073137.1.
Subsystem: C5-branched dibasic acid metabolism

- trans-caffeate + H+ <=> 3,4-Dihydroxystyrene + CO2 in the cytosol. Caffeate carboxy-lyase, encoded by WP_005073522.1.
Subsystem: Caffeine metabolism

- ATP + Ammonium + Peptide diphthine <=> ADP + H+ + Peptide diphthamide + phosphate in the cytosol. Diphthine:ammonia ligase (ADP-forming), encoded by WP_002120406.1.
Subsystem: Diphthamide synthesis

- (4R,5S)-4,5,6-trihydroxy-2,3-dioxohexanoate + H2O => CO2 + L-lyxonate in the cytosol. 2, 3-Dioxo-L-Gulonate Decarboxylase (L-Lyxonate-Forming) (EC 4.1.1.-), encoded by WP_005073522.1.
- (4R,5S)-4,5,6-trihydroxy-2,3-dioxohexanoate + H2O => CO2 + L-xylonate in the cytosol. 2, 3-Dioxo-L-Gulonate Decarboxylase (L-Xylonate-Forming) (EC 4.1.1.-), encoded by WP_005073522.1.
Subsystem: Vitamin C metabolism

- (R)-5-Diphosphomevalonate + ATP => ADP + CO2 + Isopentenyl diphosphate + phosphate in the cytosol. Diphosphomevalonate Decarboxylase, Cytosol, encoded by WP_002118698.1.
- Farnesyl diphosphate <=> alpha-Farnesene + Diphosphate in the cytosol. (2E,6E)-farnesyl-diphosphate diphosphate-lyase(alpha-farnesene-forming), encoded by WP_002113712.1 or F928_RS13305.
Subsystem: Squalene and cholesterol synthesis

- 2-Oxoglutarate + Gibberellin A9 + O2 <=> CO2 + Gibberellin A4 + Succinate in the cytosol. (Gibberellin-9),2-oxoglutarate:oxygen oxidoreductase (3beta-hydroxylating), encoded by WP_005076446.1.
- 2-Oxoglutarate + Gibberellin 20 + O2 => CO2 + Gibberellin 1 + Succinate in the cytosol. (Gibberellin-20),2-oxoglutarate:oxygen oxidoreductase (3beta-hydroxylating), encoded by WP_005076446.1.
Subsystem: Diterpenoid biosynthesis

- L-Glutamyl-tRNA(Glu) + H+ + NADPH => L-Glutamate 1-semialdehyde + NADP+ + tRNA (Glu) in the cytosol. glutamyl-tRNA reductase (EC 1.2.1.70), encoded by WP_005075265.1 or F928_RS11360.
- ATP + L-glutamate + tRNA (Glu) => AMP + L-Glutamyl-tRNA(Glu) + Diphosphate in the cytosol. Glutamyl-tRNA synthetase (EC 6.1.1.17), encoded by F928_RS17370.
Subsystem: tRNA Charging

- H2O + NAD+ + trans-Citral <=> Geranic acid + 2 H+ + NADH in the cytosol. geranial:NAD+ oxidoreductase, encoded by F928_RS19690 or WP_005079195.1.
- 3-Hydroxy-5-methylhex-4-enoyl-CoA + NAD+ <=> 5-Methyl-3-oxo-4-hexenoyl-CoA + H+ + NADH in the cytosol. 3-hydroxy-5-methylhex-4-enoyl-CoA:NAD+ oxidoreductase, encoded by F928_RS20310 or F928_RS04775 or WP_000154577.1 or F928_RS14880 or F928_RS08125 or F928_RS15250.
Subsystem: Geraniol degradation

- 2-Hydroxy-3-carboxy-6-oxo-7-methylocta-2,4-dienoate + H+ <=> 2-Hydroxy-6-oxo-7-methylocta-2,4-dienoate + CO2 in the cytosol. 2-Hydroxy-3-carboxy-6-oxo-7-methylocta-2,4-dienoate carboxy-lyase, encoded by WP_005073522.1.
Subsystem: Xylene degradation

- 5(S)-HPETE(1-) + 2 Reduced glutathione => 5(S)-HETE + Oxidized glutathione + H2O in the cytosol. Glutathione Peroxidase (EC 1.11.1.9), encoded by F928_RS14310 or F928_RS20985 or WP_002114194.1 or WP_002114052.1.
Subsystem: Arachidonic acid metabolism

- H2O + Isochorismate => 2,3-Dihydro-2,3-dihydroxybenzoate + Pyruvate in the cytosol. isochorismatase (EC 3.3.2.1), encoded by F928_RS08685 or WP_002115171.1 or F928_RS17920.
Subsystem: Biosynthesis of siderophore group nonribosomal peptides

- Protein serine <=> [Protein]-D-serine in the cytosol. [Protein]-L-serine epimerase, encoded by WP_016806054.1 or F928_RS19945.
- ATP + Protein histidine => ADP + H+ + Protein N-pros-phosphohistidine in the cytosol. ATP:protein-L-histidine N(pi)-phosphotransferase, encoded by WP_005079149.1 or F928_RS19410.
Subsystem: Histone phosphorylation

- cis-2-Methyl-5-isopropylhexa-2,5-dienal + H2O + NAD+ <=> cis-2-Methyl-5-isopropylhexa-2,5-dienoic acid + 2 H+ + NADH in the cytosol. cis-2-Methyl-5-isopropylhexa-2,5-dienal dehydrogenase, encoded by WP_005079195.1 or F928_RS19690.
- H2O + NAD+ + trans-2-Methyl-5-isopropylhexa-2,5-dienal <=> 2 H+ + NADH + trans-2-Methyl-5-isopropylhexa-2,5-dienoic acid in the cytosol. trans-2-Methyl-5-isopropylhexa-2,5-dienal dehydrogenase, encoded by F928_RS19690 or WP_005079195.1.
Subsystem: Limonene and pinene degradation

- Acetaldehyde + CO2 => H+ + 3-oxopropanoate in the cytosol. 3-oxopropanoate synthase (EC 4.1.1.-), encoded by WP_005073522.1.
Subsystem: Chloroalkane and chloroalkene degradation

- Ornithine <=> D-ornithinium(1+) in the cytosol. Ornithine racemase, encoded by F928_RS04775 or F928_RS20310.
Subsystem: D-Arginine and D-ornithine metabolism

- H2O + Phosphonoacetaldehyde => Acetaldehyde + phosphate in the cytosol. phosphonoacetaldehyde hydrolase (EC 3.11.1.1), encoded by F928_RS14930 or WP_005076630.1.
Subsystem: Aminophosphonate metabolism

- H2O + pantetheine => cysteaminium + (R)-Pantothenate in the cytosol. (R)-Pantetheine Amidohydrolase (EC 3.5.1.92), encoded by F928_RS16985 or WP_005078403.1.
Subsystem: CoA catabolism

- H2O + Diphosphate => H+ + 2 phosphate in the cytosol. Inorganic Diphosphatase (EC 3.6.1.1), encoded by WP_002121243.1 or F928_RS20780.
Subsystem: Oxidative phosphorylation

- choloyl-CoA(4-) + H2O => Cholate + CoA + H+ in the cytosol. Palmitoyl Coenzyme A Hydrolase, encoded by F928_RS13770 or F928_RS21255.
- NAD+ + 5beta-cholestane-3alpha,7alpha,26-triol <=> H+ + NADH + 3alpha,7alpha-dihydroxy-5beta-cholestan-26-al in the cytosol. Alcohol Dehydrogenase Bile Acid Biosynthesis, encoded by F928_RS05520 or F928_RS08670 or F928_RS08365 or WP_002119108.1 or F928_RS18560.
Subsystem: Bile acid synthesis

- 1,2-Dehydroreticulinium + NADPH <=> NADP+ + (R)-Reticuline in the cytosol. (R)-reticuline:NADP+ oxidoreductase, encoded by WP_002113783.1 or WP_000249487.1 or WP_002120783.1.
Subsystem: Isoquinoline alkaloid biosynthesis

- H2O + Se-Adenosylselenohomocysteine => Adenosine + Selenohomocysteine in the cytosol. Se-Adenosylselenohomocysteine Hydrolase (EC 3.3.1.1), encoded by F928_RS17920 or F928_RS08685 or WP_002115171.1.
- ATP + H2O + Selenide => AMP + phosphate + Selenophosphate in the cytosol. Selenophosphate Synthase (EC 2.7.9.3), encoded by WP_016805908.1 or WP_002116171.1.
Subsystem: Selenoamino acid metabolism

- L-arginine + Taurine <=> Ornithine + Taurocyamine in the cytosol. L-arginine:taurine amidinotransferase, encoded by F928_RS12975 or F928_RS08600 or WP_005073793.1 or F928_RS09560.
Subsystem: Taurine and hypotaurine metabolism